Transport in Eggerthia catenaformis
Subsystem of 31973.0 (lanl/friendlyNets), a genome-scale metabolic model of Eggerthia catenaformis. It holds 108 reactions and 86 genes.
The model file names no subsystems; reactions are grouped by the subsystem or pathway that their identifiers have in BiGG, VMH, KEGG or MetaCyc, so a group may be only a fragment of its pathway.

1. ornithine transport via ABC system, EC 3.6.3.21
   Ornithine [extracellular space] + H2O [cytosol] + ATP [cytosol] → Phosphate [cytosol] + Ornithine [cytosol] + ADP [cytosol] + H+ [cytosol]
   Genes: WP_202971435.1

2. L-methionine R-oxide transport via ABC system
   L-methionine R-oxide [extracellular space] + H2O [cytosol] + ATP [cytosol] → L-methionine R-oxide [cytosol] + ADP [cytosol] + Phosphate [cytosol] + H+ [cytosol]
   Genes: WP_004803056.1 and WP_086432693.1

3. Lead (Pb+2) ABC transporter
   Pb [cytosol] + H2O [cytosol] + ATP [cytosol] → Pb [extracellular space] + ADP [cytosol] + Phosphate [cytosol] + H+ [cytosol]
   Genes: WP_086432416.1 or WP_202971420.1 or WP_086432742.1 or WP_086432531.1

4. oligopeptide-transporting ATPase, EC 3.6.3.23, 3.A.1.5.-
   L-alanylglycine [extracellular space] + H2O [cytosol] + ATP [cytosol] → L-alanylglycine [cytosol] + ADP [cytosol] + Phosphate [cytosol] + H+ [cytosol]
   Genes: WP_086432242.1

5. Dipeptide transport via ABC system (ala-thr), EC 3.A.1.5.-
   ala-L-Thr-L [extracellular space] + H2O [cytosol] + ATP [cytosol] → ala-L-Thr-L [cytosol] + ADP [cytosol] + Phosphate [cytosol] + H+ [cytosol]
   Genes: WP_086432242.1

6. phosphate ABC transporter permease protein
   PPi [cytosol] + H+ [cytosol] → PPi [extracellular space] + H+ [extracellular space]
   Genes: WP_144251077.1

7. Dipeptide transport via ABC system (ala-glu), EC 3.A.1.5.-
   ala-L-glu-L [extracellular space] + H2O [cytosol] + ATP [cytosol] → ala-L-glu-L [cytosol] + ADP [cytosol] + Phosphate [cytosol] + H+ [cytosol]
   Genes: WP_086432242.1

8. salicin transport via PEP:Pyr PTS
   Salicin [extracellular space] + Phosphoenolpyruvate [cytosol] ⇌ Salicin-6P [cytosol] + Pyruvate [cytosol]
   Genes: WP_004802093.1 or WP_179191122.1

9. D-glucosamine transport via PEP:Pyr PTS
   GLUM [extracellular space] + Phosphoenolpyruvate [cytosol] ⇌ D-Glucosamine phosphate [cytosol] + Pyruvate [cytosol]
   Genes: WP_004802093.1 or WP_179191122.1

10. D-fructose transport via PEP:Pyr PTS
   D-Fructose [extracellular space] + Phosphoenolpyruvate [cytosol] ⇌ D-fructose-1-phosphate [cytosol] + Pyruvate [cytosol]
   Genes: WP_086432988.1 or WP_004802093.1 or WP_179191122.1 or WP_086432988.1 or WP_086432988.1

11. mannitol transport via PEP:Pyr PTS
   D-Mannitol [extracellular space] + Phosphoenolpyruvate [cytosol] ⇌ D-mannitol-1-phosphate [cytosol] + Pyruvate [cytosol]
   Genes: WP_004802093.1 or WP_179191122.1

12. maltose transport via PEP:Pyr PTS
   Maltose [extracellular space] + Phosphoenolpyruvate [cytosol] ⇌ maltose-6-phosphate [cytosol] + Pyruvate [cytosol]
   Genes: WP_004802093.1 or WP_179191122.1 or WP_179191130.1

13. sucrose transport via PEP:Pyr PTS
   Sucrose [extracellular space] + Phosphoenolpyruvate [cytosol] ⇌ 6-Phosphosucrose [cytosol] + Pyruvate [cytosol]
   Genes: WP_004802093.1 or WP_179191122.1 or WP_004802815.1 or WP_004802815.1 or WP_004802815.1

14. Galactitol transport via PEP:Pyr PTS
   Dulcose [extracellular space] + Phosphoenolpyruvate [cytosol] ⇌ Galactitol 1-phosphate [cytosol] + Pyruvate [cytosol]
   Genes: WP_004802093.1 or WP_179191122.1

15. N-Acetyl-D-glucosamine transport via PEP:Pyr PTS
   N-Acetyl-D-glucosamine [extracellular space] + Phosphoenolpyruvate [cytosol] ⇌ Pyruvate [cytosol] + N-Acetyl-D-glucosamine 6-phosphate [cytosol]
   Genes: WP_004802093.1 or WP_179191122.1

16. arbutin transport via PEP:Pyr PTS
   Ursin [extracellular space] + Phosphoenolpyruvate [cytosol] ⇌ Arbutin-6P [cytosol] + Pyruvate [cytosol]
   Genes: WP_004802093.1 or WP_179191122.1

17. Fructose transport via PEP:Pyr PTS (f6p generating) (periplasm)
   Phosphoenolpyruvate [cytosol] + D-Fructose [extracellular space] ⇌ Pyruvate [cytosol] + D-fructose-6-phosphate [cytosol]
   Genes: WP_026624770.1 or WP_004803940.1 or WP_004803942.1 or WP_004803945.1

18. D-sorbitol transport via PEP:Pyr PTS (periplasm)
   Sorbitol [extracellular space] + Phosphoenolpyruvate [cytosol] ⇌ Sorbitol 6-phosphate [cytosol] + Pyruvate [cytosol]
   Genes: WP_004802093.1 or WP_179191122.1

19. D-mannose transport via PEP:Pyr PTS
   D-Mannose [extracellular space] + Phosphoenolpyruvate [cytosol] ⇌ D-mannose-6-phosphate [cytosol] + Pyruvate [cytosol]
   Genes: WP_026624770.1 or WP_004803940.1 or WP_004803942.1 or WP_202971281.1 or WP_026623954.1 or WP_026624932.1 or WP_004801133.1 or WP_086432964.1 or WP_086432964.1 or WP_004803945.1 or ((WP_004802093.1 or WP_179191122.1) and WP_026624931.1)

20. D-glucose transport via PEP:Pyr PTS
   D-Glucose [extracellular space] + Phosphoenolpyruvate [cytosol] ⇌ Pyruvate [cytosol] + D-glucose-6-phosphate [cytosol]
   Genes: WP_004802879.1 or WP_179191122.1 or WP_179191122.1 or ((WP_004802093.1 or WP_179191122.1) and WP_179191122.1)

21. trehalose transport via PEP:Pyr PTS
   TRHL [extracellular space] + Phosphoenolpyruvate [cytosol] ⇌ Trehalose 6-phosphate [cytosol] + Pyruvate [cytosol]
   Genes: WP_004802093.1 or WP_179191122.1

22. cellobiose transport via PEP:Pyr PTS
   CELB [extracellular space] + Phosphoenolpyruvate [cytosol] ⇌ Pyruvate [cytosol] + cellobiose 6-phoshate [cytosol]
   Genes: WP_004803436.1 or WP_004801216.1 or WP_086431918.1 or WP_004802937.1 or WP_086432918.1 or WP_004802241.1

23. Cadmium-translocating P-type ATPase, EC 3.6.3.3, 3.6.3.46, 3.A.3.-.-
   Cd2+ [cytosol] + H2O [cytosol] + ATP [cytosol] → Cd2+ [extracellular space] + ADP [cytosol] + Phosphate [cytosol] + H+ [cytosol]
   Genes: WP_086432416.1 or WP_202971420.1 or WP_086432742.1 or WP_086432531.1

24. H2Ot5
   H2O [cytosol] → H2O [extracellular space]
   Genes: WP_179191096.1 or WP_086432842.1

25. calcium transport in/out via proton antiporter, EC 2.A.19.-.-
   Ca2+ [cytosol] + H+ [extracellular space] ⇌ Ca2+ [extracellular space] + H+ [cytosol]
   Genes: WP_086432989.1

26. nonpolar-amino-acid-transporting ATPase, EC 3.6.3.22
   L-Leucine [extracellular space] + H2O [cytosol] + ATP [cytosol] → L-Leucine [cytosol] + ADP [cytosol] + Phosphate [cytosol] + H+ [cytosol]
   Genes: WP_004802539.1 or WP_026624496.1 or WP_004802534.1 or WP_004802537.1 or WP_004802535.1

27. chromate transport out via proton antiport, EC 2.A.51.-.-
   chromate [cytosol] + H+ [extracellular space] ⇌ chromate [extracellular space] + H+ [cytosol]
   Genes: WP_086432525.1

28. oligopeptide-transporting ATPase, EC 3.6.3.23, 3.A.1.5.-
   Cys-Gly [extracellular space] + H2O [cytosol] + ATP [cytosol] → Cys-Gly [cytosol] + ADP [cytosol] + Phosphate [cytosol] + H+ [cytosol]
   Genes: WP_202971383.1 or WP_144251131.1 or WP_086432242.1

29. Ammonia transport via diffusion
   NH3 [extracellular space] ⇌ NH3 [cytosol]
   Genes: WP_033952233.1

30. potassium irreversible transport via proton symporter, EC 2.A.37.-.-
   K+ [extracellular space] + H+ [extracellular space] ⇌ K+ [cytosol] + H+ [cytosol]
   Genes: WP_179191128.1

31. oligopeptide-transporting ATPase, EC 3.6.3.23, 3.A.1.5.-
   Gly-Met [extracellular space] + H2O [cytosol] + ATP [cytosol] → Gly-Met [cytosol] + ADP [cytosol] + Phosphate [cytosol] + H+ [cytosol]
   Genes: WP_086432242.1

32. phosphate-transporting ATPase, EC 3.6.3.27, 3.A.1.7.-, 7.3.2.1
   Phosphate [extracellular space] + H2O [cytosol] + ATP [cytosol] → ADP [cytosol] + 2 Phosphate [cytosol] + H+ [cytosol]
   Genes: WP_004804358.1 or WP_004802544.1

33. nonpolar-amino-acid-transporting ATPase, EC 3.6.3.22
   L-Methionine [extracellular space] + H2O [cytosol] + ATP [cytosol] → ADP [cytosol] + Phosphate [cytosol] + L-Methionine [cytosol] + H+ [cytosol]
   Genes: (WP_004803056.1 and WP_086432693.1) or WP_004803059.1 or WP_086432492.1

34. zinc transport via ABC system, EC 3.A.1.15.-, 7.2.2.s
   Zn2+ [extracellular space] + H2O [cytosol] + ATP [cytosol] → Zn2+ [cytosol] + ADP [cytosol] + Phosphate [cytosol] + H+ [cytosol]
   Genes: WP_004803458.1 or (WP_004801742.1 and WP_086432978.1)

35. ATP phosphohydrolase (polar-amino-acid-importing), EC 3.6.3.21
   L-Histidine [extracellular space] + H2O [cytosol] + ATP [cytosol] → L-Histidine [cytosol] + ADP [cytosol] + Phosphate [cytosol] + H+ [cytosol]
   Genes: WP_202971435.1

36. oligopeptide-transporting ATPase, EC 3.6.3.23, 3.A.1.5.-
   ala-L-asp-L [extracellular space] + H2O [cytosol] + ATP [cytosol] → ala-L-asp-L [cytosol] + ADP [cytosol] + Phosphate [cytosol] + H+ [cytosol]
   Genes: WP_086432242.1

37. ATP phosphohydrolase (taurine-importing), EC 3.6.3.36, 3.A.1.17.-
   Taurine [extracellular space] + H2O [cytosol] + ATP [cytosol] → Taurine [cytosol] + ADP [cytosol] + Phosphate [cytosol] + H+ [cytosol]
   Genes: WP_202971345.1

38. Gly-Phe ABC transporters, EC 3.A.1.5.-
   Gly-Phe [extracellular space] + H2O [cytosol] + ATP [cytosol] → ADP [cytosol] + Phosphate [cytosol] + H+ [cytosol] + Gly-Phe [cytosol]
   Genes: WP_086432242.1

39. spermidine transport via ABC system, EC 3.6.3.31
   Spermidine [extracellular space] + H2O [cytosol] + ATP [cytosol] → Spermidine [cytosol] + ADP [cytosol] + Phosphate [cytosol] + H+ [cytosol]
   Genes: WP_144251090.1 or WP_086432779.1 or WP_144251118.1 or WP_004803003.1 or WP_086432778.1

40. L-carnitine outward transport (H+ antiport)
   Carnitine [extracellular space] + H+ [extracellular space] ⇌ Carnitine [cytosol] + H+ [cytosol]
   Genes: WP_004801530.1

41. D-methionine transport via ABC system, EC 7.4.2.j
   D-Methionine [extracellular space] + H2O [cytosol] + ATP [cytosol] → D-Methionine [cytosol] + ADP [cytosol] + Phosphate [cytosol] + H+ [cytosol]
   Genes: WP_004803056.1 and WP_086432693.1

42. Butyro-betaine ABC transport
   Butyro-betaine [extracellular space] + H2O [cytosol] + ATP [cytosol] → Butyro-betaine [cytosol] + ADP [cytosol] + Phosphate [cytosol] + H+ [cytosol]
   Genes: WP_086432614.1 and WP_086432614.1 and WP_004801674.1

43. Gly-Cys ABC transporters, EC 3.A.1.5.-
   Gly-Cys [extracellular space] + H2O [cytosol] + ATP [cytosol] → ADP [cytosol] + Phosphate [cytosol] + H+ [cytosol] + Gly-Cys [cytosol]
   Genes: WP_026624833.1 or WP_086432242.1 or WP_004801436.1

44. ATP phosphohydrolase (polar-amino-acid-importing), EC 3.6.3.21
   L-Lysine [extracellular space] + H2O [cytosol] + ATP [cytosol] → L-Lysine [cytosol] + ADP [cytosol] + Phosphate [cytosol] + H+ [cytosol]
   Genes: WP_202971435.1

45. putrescine transport via ABC system, EC 3.6.3.31
   Putrescine [extracellular space] + H2O [cytosol] + ATP [cytosol] → Putrescine [cytosol] + ADP [cytosol] + Phosphate [cytosol] + H+ [cytosol]
   Genes: WP_144251090.1 or WP_086432779.1 or WP_144251118.1 or WP_004803003.1 or WP_086432778.1

46. D-glucuronate transport via proton symport, reversible, EC 2.A.1.14.-
   Glucuronate [extracellular space] + H+ [extracellular space] ⇌ Glucuronate [cytosol] + H+ [cytosol]
   Genes: WP_202971389.1

47. oligopeptide-transporting ATPase, EC 3.6.3.23, 3.A.1.5.-
   Gly-Gln [extracellular space] + H2O [cytosol] + ATP [cytosol] → ADP [cytosol] + Phosphate [cytosol] + H+ [cytosol] + Gly-Gln [cytosol]
   Genes: WP_086432242.1

48. riboflavin transport in via proton symport
   Riboflavin [extracellular space] + H+ [extracellular space] ⇌ H+ [cytosol] + Riboflavin [cytosol]
   Genes: WP_086432414.1

49. ATP phosphohydrolase (disaccharide-importing), EC 3.6.3.18
   Amylotriose [extracellular space] + H2O [cytosol] + ATP [cytosol] → Amylotriose [cytosol] + ADP [cytosol] + Phosphate [cytosol] + H+ [cytosol]
   Genes: WP_179191130.1

50. D-galacturonate transport via proton symport, reversible, EC 2.A.1.14.-
   D-Galacturonate [extracellular space] + H+ [extracellular space] ⇌ D-Galacturonate [cytosol] + H+ [cytosol]
   Genes: WP_202971389.1

51. iron (II) transport via diffusion (extracellular to periplasm)
   Fe2+ [cytosol] ⇌ Fe2+ [extracellular space]
   Genes: WP_086432912.1

52. Maltose-ABC transport, EC 3.6.3.18, 3.6.3.19, 3.A.1.1.-
   H2O [cytosol] + ATP [cytosol] + Maltose [extracellular space] → ADP [cytosol] + Phosphate [cytosol] + H+ [cytosol] + Maltose [cytosol]
   Genes: WP_004801184.1 or WP_026623929.1 or WP_196793782.1 or WP_179191130.1

53. Glycine betaine transport via ABC system, EC 3.A.1.12.-
   BET [extracellular space] + H2O [cytosol] + ATP [cytosol] → ADP [cytosol] + Phosphate [cytosol] + H+ [cytosol] + BET [cytosol]
   Genes: (WP_086432614.1 and WP_086432614.1 and WP_004801674.1) or WP_202971447.1 or WP_004801674.1

54. Glycine betaine transport via proton symport, reversible, EC 2.A.1.6.-
   H+ [extracellular space] + BET [extracellular space] ⇌ H+ [cytosol] + BET [cytosol]
   Genes: WP_004801530.1

55. Inorganic phosphate transporter, EC 2.A.20.-.-
   Phosphate [cytosol] + H+ [cytosol] → Phosphate [extracellular space] + H+ [extracellular space]
   Genes: WP_144251077.1

56. Gly-Try ABC transporters, EC 3.A.1.5.-
   Gly-Tyr [extracellular space] + H2O [cytosol] + ATP [cytosol] → ADP [cytosol] + Phosphate [cytosol] + H+ [cytosol] + Gly-Tyr [cytosol]
   Genes: WP_086432242.1

57. sulfate-transporting ATPase, EC 3.6.3.25
   Sulfate [extracellular space] + H2O [cytosol] + ATP [cytosol] → Sulfate [cytosol] + ADP [cytosol] + Phosphate [cytosol] + H+ [cytosol]
   Genes: WP_031766703.1

58. Proton sodium antiport
   Na+ [extracellular space] + H+ [cytosol] ⇌ Na+ [cytosol] + H+ [extracellular space]
   Genes: WP_202971472.1 or WP_202971472.1 or WP_179191161.1 or WP_086432989.1

59. nonpolar-amino-acid-transporting ATPase, EC 3.6.3.22
   L-Proline [extracellular space] + H2O [cytosol] + ATP [cytosol] → ADP [cytosol] + Phosphate [cytosol] + H+ [cytosol] + L-Proline [cytosol]
   Genes: WP_202971447.1

60. manganese transport in via proton symport, EC 2.A.55.-.-
   Mn2+ [extracellular space] + H+ [extracellular space] → Mn2+ [cytosol] + H+ [cytosol]
   Genes: WP_179191080.1

61. cobalt (Co+2) transport via diffusion (extracellular to periplasm)
   Co2+ [cytosol] ⇌ Co2+ [extracellular space]
   Genes: WP_202971334.1

62. arsenobetaine transport in via ABC system
   ARSENOBETAINE [extracellular space] + H2O [cytosol] + ATP [cytosol] → ARSENOBETAINE [cytosol] + ADP [cytosol] + Phosphate [cytosol] + H+ [cytosol]
   Genes: WP_086432614.1 and WP_086432614.1 and WP_004801674.1

63. L-methionine S-oxide transport via ABC system
   L-Methionine S-oxide [extracellular space] + H2O [cytosol] + ATP [cytosol] → ADP [cytosol] + Phosphate [cytosol] + H+ [cytosol] + L-Methionine S-oxide [cytosol]
   Genes: WP_004803056.1 and WP_086432693.1

64. Mercury (Hg+2) ABC transporter (periplasm)
   Hg2+ [cytosol] + H2O [cytosol] + ATP [cytosol] → Hg2+ [extracellular space] + ADP [cytosol] + Phosphate [cytosol] + H+ [cytosol]
   Genes: WP_086432416.1 or WP_202971420.1 or WP_086432742.1 or WP_086432531.1

65. oligopeptide-transporting ATPase, EC 3.6.3.23, 3.A.1.5.-
   Ala-Leu [extracellular space] + H2O [cytosol] + ATP [cytosol] → ADP [cytosol] + Phosphate [cytosol] + H+ [cytosol] + Ala-Leu [cytosol]
   Genes: WP_086432242.1

66. ethanolamine transport in/out via proton symport, EC 2.A.3.5.-
   Aminoethanol [extracellular space] + H+ [extracellular space] ⇌ H+ [cytosol] + Aminoethanol [cytosol]
   Genes: WP_144251143.1

67. oligopeptide-transporting ATPase, EC 3.6.3.23
   gly-asp-L [extracellular space] + H2O [cytosol] + ATP [cytosol] → ADP [cytosol] + Phosphate [cytosol] + H+ [cytosol] + gly-asp-L [cytosol]
   Genes: WP_086432242.1

68. phosphate transport in/out via three Na+ symporter, EC 2.A.58.-.-
   Phosphate [extracellular space] + 3 Na+ [extracellular space] ⇌ Phosphate [cytosol] + 3 Na+ [cytosol]
   Genes: WP_004802092.1

69. monosaccharide-transporting ATPase, EC 3.6.3.17
   D-Ribose [extracellular space] + H2O [cytosol] + ATP [cytosol] → D-Ribose [cytosol] + ADP [cytosol] + Phosphate [cytosol] + H+ [cytosol]
   Genes: WP_144251113.1

70. Crotono-betaine ABC transport
   crotonobetaine [extracellular space] + H2O [cytosol] + ATP [cytosol] → crotonobetaine [cytosol] + ADP [cytosol] + Phosphate [cytosol] + H+ [cytosol]
   Genes: WP_086432614.1 and WP_086432614.1 and WP_004801674.1

71. Dipeptide transport via ABC system (gly-pro-L), EC 3.A.1.5.-
   gly-pro-L [extracellular space] + H2O [cytosol] + ATP [cytosol] → ADP [cytosol] + Phosphate [cytosol] + H+ [cytosol] + gly-pro-L [cytosol]
   Genes: WP_086432242.1

72. maltohexaose transport via ABC system (periplasm)
   Maltohexaose [extracellular space] + H2O [cytosol] + ATP [cytosol] → ADP [cytosol] + Phosphate [cytosol] + H+ [cytosol] + Maltohexaose [cytosol]
   Genes: WP_179191130.1

73. Gly-Leu ABC transporters, EC 3.A.1.5.-
   Gly-Leu [extracellular space] + H2O [cytosol] + ATP [cytosol] → ADP [cytosol] + Phosphate [cytosol] + H+ [cytosol] + Gly-Leu [cytosol]
   Genes: WP_086432242.1

74. nonpolar-amino-acid-transporting ATPase, EC 3.6.3.22
   L-Isoleucine [extracellular space] + H2O [cytosol] + ATP [cytosol] → L-Isoleucine [cytosol] + ADP [cytosol] + Phosphate [cytosol] + H+ [cytosol]
   Genes: WP_004802539.1 or WP_026624496.1 or WP_004802534.1 or WP_004802537.1 or WP_004802535.1

75. Biotin ABC transporter
   BIOT [extracellular space] + H2O [cytosol] + ATP [cytosol] → ADP [cytosol] + Phosphate [cytosol] + H+ [cytosol] + BIOT [cytosol]
   Genes: WP_179191046.1

76. potassium transport out via proton antiport, EC 2.A.37.-.-
   H+ [extracellular space] + K+ [cytosol] ⇌ H+ [cytosol] + K+ [extracellular space]
   Genes: WP_004801703.1 or WP_202971385.1

77. ABC-type manganese permease complex, EC 3.6.3.35, 3.A.1.15.-, 7.2.2.c
   H2O [cytosol] + ATP [cytosol] + Mn2+ [extracellular space] → ADP [cytosol] + Phosphate [cytosol] + Mn2+ [cytosol] + H+ [cytosol]
   Genes: WP_004802311.1 and WP_086432451.1 and WP_144250993.1 and WP_202960892.1

78. choline transport via proton symport (periplasm)
   Choline [extracellular space] + H+ [extracellular space] ⇌ H+ [cytosol] + Choline [cytosol]
   Genes: WP_004801530.1

79. Dipeptide transport via ABC system (gly-glu)
   gly-glu-L [extracellular space] + H2O [cytosol] + ATP [cytosol] → ADP [cytosol] + Phosphate [cytosol] + H+ [cytosol] + gly-glu-L [cytosol]
   Genes: WP_086432242.1

80. oligopeptide-transporting ATPase, EC 3.6.3.23, 3.A.1.5.-
   Ala-Gln [extracellular space] + H2O [cytosol] + ATP [cytosol] → ADP [cytosol] + Phosphate [cytosol] + H+ [cytosol] + Ala-Gln [cytosol]
   Genes: WP_086432242.1

81. Uracil permease, EC 2.A.40.-.-
   Uracil [extracellular space] + H+ [extracellular space] ⇌ H+ [cytosol] + Uracil [cytosol]
   Genes: WP_004801166.1

82. Dipeptide transport via ABC system (met-ala), EC 3.A.1.5.-
   met-L-ala-L [extracellular space] + H2O [cytosol] + ATP [cytosol] → ADP [cytosol] + Phosphate [cytosol] + H+ [cytosol] + met-L-ala-L [cytosol]
   Genes: WP_086432242.1

83. nonpolar-amino-acid-transporting ATPase, EC 3.6.3.22
   L-Valine [extracellular space] + H2O [cytosol] + ATP [cytosol] → L-Valine [cytosol] + ADP [cytosol] + Phosphate [cytosol] + H+ [cytosol]
   Genes: WP_004802539.1 or WP_026624496.1 or WP_004802534.1 or WP_004802537.1 or WP_004802535.1

84. Dipeptide transport via ABC system (gly-asn), EC 3.A.1.5.-
   gly-asn-L [extracellular space] + H2O [cytosol] + ATP [cytosol] → gly-asn-L [cytosol] + ADP [cytosol] + Phosphate [cytosol] + H+ [cytosol]
   Genes: WP_086432242.1

85. oligopeptide-transporting ATPase, EC 3.6.3.23, 3.A.1.5.-
   Ala-His [extracellular space] + H2O [cytosol] + ATP [cytosol] → ADP [cytosol] + Phosphate [cytosol] + H+ [cytosol] + Ala-His [cytosol]
   Genes: WP_086432242.1

86. TRANS-RXNAVI-26732
   Glycerol [extracellular space] + H2O [cytosol] + ATP [cytosol] → ADP [cytosol] + Phosphate [cytosol] + H+ [cytosol] + Glycerol [cytosol]
   Genes: WP_144251117.1

87. D-alanyl-D-alanine (DalaDala) transport via ABC system (periplasm), EC 3.6.3.23
   Ala-Ala [extracellular space] + H2O [cytosol] + ATP [cytosol] → ADP [cytosol] + Phosphate [cytosol] + H+ [cytosol] + Ala-Ala [cytosol]
   Genes: WP_202971383.1 or WP_144251131.1

88. ATP phosphohydrolase (ferric-ion-transporting), EC 3.6.3.30, 7.2.2.e
   fe3 [extracellular space] + H2O [cytosol] + ATP [cytosol] → fe3 [cytosol] + ADP [cytosol] + Phosphate [cytosol] + H+ [cytosol]

89. O2 transport via diffusion
   O2 [extracellular space] ⇌ O2 [cytosol]

90. CO2 transporter via diffusion
   CO2 [extracellular space] ⇌ CO2 [cytosol]

91. ADNt2r
   H+ [extracellular space] + Adenosine [extracellular space] → H+ [cytosol] + Adenosine [cytosol]

92. Transport of 7,8-diaminononanoate, extracellular
   H+ [cytosol] + 7-8-Diaminononanoate [cytosol] → H+ [extracellular space] + 7-8-Diaminononanoate [extracellular space]

93. Transport of deoxyadenosine, extracellular
   H+ [extracellular space] + Deoxyadenosine [extracellular space] → H+ [cytosol] + Deoxyadenosine [cytosol]

94. Dephospho-CoA transporter
   2 H+ [extracellular space] + Dephospho-CoA [extracellular space] → 2 H+ [cytosol] + Dephospho-CoA [cytosol]

95. deoxyinosine transport in via proton symport (periplasm)
   H+ [extracellular space] + Deoxyinosine [extracellular space] → H+ [cytosol] + Deoxyinosine [cytosol]

96. Heme transport via ABC system
   H2O [cytosol] + ATP [cytosol] + Heme [extracellular space] → ADP [cytosol] + Phosphate [cytosol] + Heme [cytosol] + H+ [cytosol]

97. Thiamine transporter
   H+ [extracellular space] + Thiamin [extracellular space] → H+ [cytosol] + Thiamin [cytosol]

98. L-tryptophan transport in via proton symport, EC 2.A.3.1.-
   L-Tryptophan [extracellular space] + H+ [extracellular space] → L-Tryptophan [cytosol] + H+ [cytosol]

99. NADP transporter
   NADP [extracellular space] → NADP [cytosol]

100. folate transport via proton simport
   H+ [extracellular space] + Folate [extracellular space] → H+ [cytosol] + Folate [cytosol]

101. 1,2 diacylglycerol transport via flipping (periplasm to cytoplasm, n-C18:0)
   1,2-Diacyl-sn-glycerol dioctadecanoyl [extracellular space] → 1,2-Diacyl-sn-glycerol dioctadecanoyl [cytosol]

102. Chloride/proton antiport
   H+ [cytosol] + 2 Cl- [extracellular space] → H+ [extracellular space] + 2 Cl- [cytosol]

103. TRANS-RXNBWI-115525
   H+ [cytosol] + fe3 [extracellular space] → H+ [extracellular space] + fe3 [cytosol]

104. Copper transport via ABC system
   Cu2+ [extracellular space] + H2O [cytosol] + ATP [cytosol] → Cu2+ [cytosol] + ADP [cytosol] + Phosphate [cytosol] + H+ [cytosol]
   Genes: WP_086432416.1 or WP_202971420.1 or WP_086432742.1 or WP_086432531.1

105. Copper-transporting ATPase, EC 3.6.3.-, 3.6.3.4, 3.A.3.-.-
   H2O [cytosol] + ATP [cytosol] + Cu2+ [cytosol] → ADP [cytosol] + Phosphate [cytosol] + Cu2+ [extracellular space] + H+ [cytosol]
   Genes: WP_086432416.1 or WP_202971420.1 or WP_086432742.1 or WP_086432531.1

106. magnesium transport in/out via permease (no H+), EC 1.A.35.-.-
   Mg [cytosol] ⇌ Mg [extracellular space]
   Genes: WP_202971334.1

107. Mg2+-importing ATPase, EC 3.6.3.2, 7.2.2.m
   H2O [cytosol] + ATP [cytosol] + Mg [extracellular space] → ADP [cytosol] + Phosphate [cytosol] + H+ [cytosol] + Mg [cytosol]

108. magnesium (Mg+2) transport in/out via proton antiport (periplasm)
   2 H+ [cytosol] + Mg [extracellular space] → 2 H+ [extracellular space] + Mg [cytosol]